Lactobacillus paracasei strain LC-Ikematsu (Tjmoutinho/Lactobacillus): Anthocyanin biosynthesis
Organism: Lacticaseibacillus paracasei
6 reactions and 1 gene.
The model file names no subsystems; reactions are grouped by the subsystem or pathway that their identifiers have in BiGG, VMH, KEGG or MetaCyc, so a group may be only a fragment of its pathway.

- 4-Coumaroyl-CoA + Pelargonin ⇌ CoA + Pelargonidin 3-O-beta-D-glucoside 5-O-(6-coumaroyl-beta-D-glucoside) in the cytosol. hydroxycinnamoyl-CoA:anthocyanidin 3,5-diglucoside 5-O-glucoside-6'''-O-hydroxycinnamoyltransferase (EC 2.3.1.153), encoded by 1597__SBML_DOT5SBML_DOT__peg_._1069.
- Caffeoyl-CoA + Cyanin ⇌ CoA + Cyanidin 3-glucoside 5-caffeoylglucoside in the cytosol. hydroxycinnamoyl-CoA:anthocyanidin 3,5-diglucoside 5-O-glucoside-6'''-O-hydroxycinnamoyltransferase (EC 2.3.1.153), encoded by 1597__SBML_DOT5SBML_DOT__peg_._1069.
- Caffeoyl-CoA + Delphin ⇌ CoA + Delphinidin 3-glucoside 5-caffoyl-glucoside in the cytosol. hydroxycinnamoyl-CoA:anthocyanidin 3,5-diglucoside 5-O-glucoside-6'''-O-hydroxycinnamoyltransferase (EC 2.3.1.153), encoded by 1597__SBML_DOT5SBML_DOT__peg_._1069.
- 4-Coumaroyl-CoA + Delphin ⇌ CoA + Delphinidin 3-O-beta-D-glucoside 5-O-(6-coumaroyl-beta-D-glucoside) in the cytosol. hydroxycinnamoyl-CoA:anthocyanidin 3,5-diglucoside 5-O-glucoside-6'''-O-hydroxycinnamoyltransferase (EC 2.3.1.153), encoded by 1597__SBML_DOT5SBML_DOT__peg_._1069.
- Caffeoyl-CoA + Pelargonin ⇌ CoA + Pelargonidin 3-glucoside 5-caffeoylglucoside in the cytosol. hydroxycinnamoyl-CoA:anthocyanidin 3,5-diglucoside 5-O-glucoside-6'''-O-hydroxycinnamoyltransferase (EC 2.3.1.153), encoded by 1597__SBML_DOT5SBML_DOT__peg_._1069.
- 4-Coumaroyl-CoA + Cyanin ⇌ CoA + Cyanidin 3-O-beta-D-glucoside 5-O-(6-coumaroyl-beta-D-glucoside) in the cytosol. hydroxycinnamoyl-CoA:anthocyanidin 3,5-diglucoside 5-O-glucoside-6'''-O-hydroxycinnamoyltransferase (EC 2.3.1.153), encoded by 1597__SBML_DOT5SBML_DOT__peg_._1069.